Pyrimidine metabolism in Staphylococcus aureus (strain COL)
Subsystem of Path2Models BMID000000141660, a genome-scale metabolic model of Staphylococcus aureus (strain COL). It holds 64 reactions and 45 genes.
The model assigns no subsystems; reactions are grouped by the KEGG pathway of their KEGG reaction, so a group may be only a fragment of its pathway. Arrows are two-way because the pipeline did not curate directions.

1. ATP:UMP phosphotransferase (MNXR56029_i), EC 2.7.4.14, 2.7.4.22, 2.7.4.25, 2.7.4.4
   UDP + ADP <-> ATP + UMP(2-)  (intracellular)
   Genes: SACOL1277 or SACOL1518

2. UMP:diphosphate phospho-alpha-D-ribosyltransferase (MNXR56037_i), EC 2.4.2.9
   uracil + 5-phosphoribosyl diphosphate <-> diphosphate(3-) + UMP(2-)  (intracellular)
   Genes: SACOL1210 or SACOL2104

3. Orotidine-5'-phosphate:diphosphate phospho-alpha-D-ribosyl-transferase (MNXR55810_i), EC 2.4.2.10
   orotate + 5-phosphoribosyl diphosphate <-> diphosphate(3-) + orotidine 5'-phosphate(3-)  (intracellular)
   Genes: SACOL1217

4. orotidine-5'-phosphate carboxy-lyase (UMP-forming) (MNXR3967_i), EC 4.1.1.23
   H(+) + orotidine 5'-phosphate(3-) <-> CO(2) + UMP(2-)  (intracellular)
   Genes: SACOL1216

5. ATP:uridine 5'-phosphotransferase (MNXR5306_i), EC 2.7.1.48
   H(+) + ADP + UMP(2-) <-> uridine + ATP  (intracellular)
   Genes: SACOL1666

6. UTP:uridine 5'-phosphotransferase (MNXR59210_i), EC 2.7.1.48
   2 H(+) + UDP + UMP(2-) <-> UTP (3-) + uridine  (intracellular)
   Genes: SACOL1666

7. GTP:uridine 5'-phosphotransferase (MNXR56043_i), EC 2.7.1.48
   H(+) + uridine + GTP <-> H(+) + GDP(2-) + UMP(2-)  (intracellular)
   Genes: SACOL1666

8. GTP:cytidine 5'-phosphotransferase (MNXR55181_i), EC 2.7.1.-, 2.7.1.48
   H(+) + cytidine + GTP <-> H(+) + GDP(2-) + CMP  (intracellular)
   Genes: SACOL1666

9. ITP:uridine 5'-phosphotransferase (MNXR56044_i), EC 2.7.1.48
   2 H(+) + UMP(2-) + IDP <-> uridine + ITP(3-)  (intracellular)
   Genes: SACOL1666

10. ITP:cytidine 5'-phosphotransferase (MNXR59209_i), EC 2.7.1.48
   2 H(+) + CMP + IDP <-> cytidine + ITP(3-)  (intracellular)
   Genes: SACOL1666

11. ATP:cytidine 5'-phosphotransferase (MNXR1376_i), EC 2.7.1.-, 2.7.1.48, 2.7.1.76
   H(+) + CMP + ADP <-> ATP + cytidine  (intracellular)
   Genes: SACOL1666

12. UTP:cytidine 5'-phosphotransferase (MNXR59163_i), EC 2.7.1.48
   2 H(+) + UDP + CMP <-> UTP (3-) + cytidine  (intracellular)
   Genes: SACOL1666

13. dATP:cytidine 5'-phosphotransferase (MNXR59265_i), EC 2.7.1.48
   H(+) + CMP + dADP <-> dATP + cytidine  (intracellular)
   Genes: SACOL1666

14. dGTP:cytidine 5'-phosphotransferase (MNXR59318_i), EC 2.7.1.48
   2 H(+) + CMP + dGDP <-> cytidine + dGTP(3-)  (intracellular)
   Genes: SACOL1666

15. dTTP:cytidine 5'-phosphotransferase (MNXR59319_i), EC 2.7.1.48
   2 H(+) + dTDP + CMP <-> cytidine + dTTP(3-)  (intracellular)
   Genes: SACOL1666

16. dCTP:cytidine 5'-phosphotransferase (MNXR59359_i), EC 2.7.1.48
   2 H(+) + CMP + dCDP <-> cytidine + dCTP(3-)  (intracellular)
   Genes: SACOL1666

17. dUTP:cytidine 5'-phosphotransferase (MNXR59360_i), EC 2.7.1.48
   2 H(+) + CMP + dUDP <-> cytidine + dUTP(3-)  (intracellular)
   Genes: SACOL1666

18. Cytidine aminohydrolase (MNXR1374_i), EC 3.5.4.5
   H(+) + H2O + cytidine <-> NH4(+) + uridine  (intracellular)
   Genes: SACOL1625

19. UTP:ammonia ligase (ADP-forming) (MNXR1317_i), EC 6.3.4.2
   2 H(+) + CTP(3-) + ADP + phosphate <-> UTP (3-) + NH4(+) + ATP  (intracellular)
   Genes: SACOL2119

20. dCMP aminohydrolase (MNXR1461_i), EC 3.5.4.12, 3.5.4.14
   H(+) + H2O + dCMP(2-) <-> NH4(+) + dUMP  (intracellular)
   Genes: SACOL1645

21. dUTP nucleotidohydrolase (MNXR1816_i), EC 3.6.1.19, 3.6.1.23
   H2O + dUTP(3-) <-> H(+) + diphosphate(3-) + dUMP  (intracellular)
   Genes: SACOL0357 or SACOL1162

22. ATP:dUMP phosphotransferase (MNXR56041_i), EC 2.7.4.14, 2.7.4.22, 2.7.4.25, 2.7.4.4, 2.7.4.9, 2.7.4.-
   dUDP + ADP <-> dUMP + ATP  (intracellular)
   Genes: SACOL0524

23. ATP:deoxyuridine 5'-phosphotransferase (MNXR1812_i), EC 2.7.1.21, 2.7.1.76
   H(+) + dUMP + ADP <-> ATP + 2'-deoxyuridine  (intracellular)
   Genes: SACOL2111

24. Deoxycytidine aminohydrolase (MNXR1478_i), EC 3.5.4.14, 3.5.4.5
   H(+) + H2O + 2'-deoxycytidine <-> NH4(+) + 2'-deoxyuridine  (intracellular)
   Genes: SACOL1625

25. deoxyuridine:orthophosphate 2-deoxy-D-ribosyltransferase (MNXR1813_i), EC 2.4.2.1, 2.4.2.2, 2.4.2.23, 2.4.2.4
   2'-deoxyuridine + phosphate <-> uracil + 2-deoxy-alpha-D-ribose 1-phosphate(2-)  (intracellular)
   Genes: SACOL0121 or SACOL2130

26. uracil hydro-lyase (adding D-ribose 5-phosphate;pseudouridine-5'-phosphate-forming) (MNXR56054_i), EC 3.2.-.-, 4.2.1.70
   H2O + pseudouridine 5'-phosphate(2-) <-> uracil + D-ribose 5-phosphate  (intracellular)
   Genes: SACOL0309

27. 5,10-Methylenetetrahydrofolate:dUMP C-methyltransferase (MNXR5095_i), EC 2.1.1.45
   (6R)-5,10-methylenetetrahydrofolate + dUMP <-> dTMP + dihydrofolate(2-)  (intracellular)
   Genes: SACOL1462

28. ATP:dTMP phosphotransferase (MNXR55303_i), EC 2.7.4.12, 2.7.4.9
   dTDP + ADP <-> dTMP + ATP  (intracellular)
   Genes: SACOL0524

29. ATP:thymidine 5'-phosphotransferase (MNXR5091_i), EC 2.7.1.21
   H(+) + dTMP + ADP <-> ATP + thymidine  (intracellular)
   Genes: SACOL2111

30. UTP:RNA uridylyltransferase (MNXR59158_i), EC 2.7.7.48, 2.7.7.52, 2.7.7.6
   diphosphate(3-) + A 3'-phosphopolynucleotide <-> UTP (3-) + A 3'-phosphopolynucleotide  (intracellular)
   Genes: SACOL0588 or SACOL0589 or SACOL1222 or SACOL2120 or SACOL2213

31. polyribonucleotide:phosphate uridylyltransferase (MNXR59153_i), EC 2.7.7.8
   UDP + A 3'-phosphopolynucleotide <-> A 3'-phosphopolynucleotide + phosphate  (intracellular)
   Genes: SACOL1293

32. CTP:RNA cytidylyltransferase (DNA-directed) (MNXR59157_i), EC 2.7.7.48, 2.7.7.6
   A 3'-phosphopolynucleotide + CTP(3-) <-> diphosphate(3-) + A 3'-phosphopolynucleotide  (intracellular)
   Genes: SACOL0588 or SACOL0589 or SACOL1222 or SACOL2120 or SACOL2213

33. polyribonucleotide:phosphate cytidylyltransferase (MNXR59155_i), EC 2.7.7.8
   CDP + A 3'-phosphopolynucleotide <-> A 3'-phosphopolynucleotide + phosphate  (intracellular)
   Genes: SACOL1293

34. Deoxycytidine triphosphate:DNA deoxynucleotidyltransferase (DNA-directed) (MNXR14584_i), EC 2.7.7.7
   diphosphate(3-) + DNA <-> dCTP(3-) + DNA  (intracellular)
   Genes: SACOL0002 or SACOL0520 or SACOL0526 or SACOL1283 or SACOL1643 or SACOL1737 or SACOL1750 or SACOL1954

35. dCTP:uridine 5'-phosphotransferase (MNXR59354_i), EC 2.7.1.48
   2 H(+) + dCDP + UMP(2-) <-> uridine + dCTP(3-)  (intracellular)
   Genes: SACOL1666

36. 2'-Deoxyuridine 5'-triphosphate:oxydized-thioredoxin 2'-oxidoreductase (MNXR4649_i), EC 1.17.4.2
   thioredoxin + CTP(3-) <-> thioredoxin disulfide + H2O + dCTP(3-)  (intracellular)
   Genes: SACOL2635

37. ATP:dCDP phosphotransferase (MNXR55764_i), EC 2.7.4.6
   H(+) + ATP + dCDP <-> dCTP(3-) + ADP  (intracellular)
   Genes: SACOL1509

38. 2'-Deoxyuridine 5'-diphosphate:oxidized-thioredoxin 2'-oxidoreductase (MNXR55892_i), EC 1.17.4.1
   thioredoxin + UDP <-> thioredoxin disulfide + H2O + dUDP  (intracellular)
   Genes: SACOL0792 or SACOL0793

39. dUTP:uridine 5'-phosphotransferase (MNXR59355_i), EC 2.7.1.48
   2 H(+) + dUDP + UMP(2-) <-> uridine + dUTP(3-)  (intracellular)
   Genes: SACOL1666

40. 2'-Deoxyuridine 5'-triphosphate:oxydized-thioredoxin 2'-oxidoreductase (MNXR4651_i), EC 1.17.4.2
   thioredoxin disulfide + H2O + dUTP(3-) <-> UTP (3-) + thioredoxin  (intracellular)
   Genes: SACOL2635

41. NADPH:oxidized-thioredoxin oxidoreductase (MNXR5117_i), EC 1.6.4.5, 1.8.1.9
   H(+) + thioredoxin disulfide + NADPH <-> thioredoxin + NADP(+)  (intracellular)
   Genes: SACOL0829 or SACOL2369

42. 2'-Deoxycytidine diphosphate:oxidized-thioredoxin 2'-oxidoreductase (MNXR55890_i), EC 1.17.4.1
   thioredoxin + CDP <-> thioredoxin disulfide + H2O + dCDP  (intracellular)
   Genes: SACOL0792 or SACOL0793

43. ATP:dCMP phosphotransferase (MNXR55188_i), EC 2.7.4.14, 2.7.4.25, 2.7.4.-
   dCDP + ADP <-> dCMP(2-) + ATP  (intracellular)
   Genes: SACOL1518

44. ATP:deoxycitidine 5'-phosphotransferase (MNXR1459_i), EC 2.7.1.145, 2.7.1.21, 2.7.1.74, 2.7.1.76
   H(+) + dCMP(2-) + ADP <-> ATP + 2'-deoxycytidine  (intracellular)
   Genes: SACOL0603

45. dCDP nucleotidohydrolase (MNXR55753_i), EC 3.6.1.12, 3.6.1.15, 3.6.1.19, 3.6.1.6, 3.6.1.9
   H2O + dCDP <-> H(+) + dCMP(2-) + phosphate  (intracellular)
   Genes: SACOL1518

46. ATP:UDP phosphotransferase (MNXR55759_i), EC 2.7.4.6
   H(+) + UDP + ATP <-> UTP (3-) + ADP  (intracellular)
   Genes: SACOL1509

47. UTP:L-glutamine amido-ligase (ADP-forming) (MNXR32700_i), EC 6.3.4.2
   2 H(+) + CTP(3-) + ADP + L-glutamate + phosphate <-> UTP (3-) + H2O + ATP + L-glutamine zwitterion  (intracellular)
   Genes: SACOL2119

48. hydrogen-carbonate:L-glutamine amido-ligase (ADP-forming, carbamate-phosphorylating) (MNXR33037_i), EC 6.3.5.5
   H2O + 2 ATP + L-glutamine zwitterion + bicarbonate <-> 2 H(+) + carbamoyl phosphate(2-) + 2 ADP + L-glutamate + phosphate  (intracellular)
   Genes: SACOL1214 or SACOL1215

49. carbamoyl-phosphate:L-aspartate carbamoyltransferase (MNXR856_i), EC 2.1.3.2
   H(+) + N-carbamoyl-L-aspartate(2-) + phosphate <-> carbamoyl phosphate(2-) + L-aspartate(1-)  (intracellular)
   Genes: SACOL1212

50. Uridine triphosphate pyrophosphohydrolase (MNXR3903_i), EC 3.1.3.31, 3.1.4.1, 3.6.1.19, 3.6.1.23, 3.6.1.8, 3.6.1.9
   H(+) + diphosphate(3-) + UMP(2-) <-> UTP (3-) + H2O  (intracellular)
   Genes: SACOL1162

51. ATP:dUDP phosphotransferase (MNXR55763_i), EC 2.7.4.6
   H(+) + ATP + dUDP <-> dUTP(3-) + ADP  (intracellular)
   Genes: SACOL1509

52. dATP:uridine 5'-phosphotransferase (MNXR59266_i), EC 2.7.1.48
   H(+) + dADP + UMP(2-) <-> dATP + uridine  (intracellular)
   Genes: SACOL1666

53. dGTP:uridine 5'-phosphotransferase (MNXR59295_i), EC 2.7.1.48
   2 H(+) + dGDP + UMP(2-) <-> uridine + dGTP(3-)  (intracellular)
   Genes: SACOL1666

54. dTTP:uridine 5'-phosphotransferase (MNXR59320_i), EC 2.7.1.48
   2 H(+) + dTDP + UMP(2-) <-> uridine + dTTP(3-)  (intracellular)
   Genes: SACOL1666

55. deoxythymidine triphosphate:DNA deoxynucleotidyltransferase (DNA-directed) (MNXR14585_i), EC 2.7.7.7
   diphosphate(3-) + DNA <-> dTTP(3-) + DNA  (intracellular)
   Genes: SACOL0002 or SACOL0520 or SACOL0526 or SACOL1283 or SACOL1643 or SACOL1737 or SACOL1750 or SACOL1954

56. ATP:dTDP phosphotransferase (MNXR55761_i), EC 2.7.4.6
   H(+) + dTDP + ATP <-> dTTP(3-) + ADP  (intracellular)
   Genes: SACOL1509

57. Cytidine:orthophosphate alpha-D-ribosyltransferase (MNXR4547_i), EC 2.4.2.2
   cytidine + phosphate <-> alpha-D-ribose 1-phosphate(2-) + cytosine  (intracellular)
   Genes: SACOL2128

58. Cytidine ribohydrolase (MNXR57736_i), EC 3.2.2.1, 3.2.2.3, 3.2.2.8
   H2O + cytidine <-> beta-D-ribose + cytosine  (intracellular)
   Genes: SACOL2128

59. (S)-dihydroorotate:fumarate oxidoreductase (MNXR9364_i), EC 1.3.98.1
   orotate + succinate(2-) <-> (S)-dihydroorotate + fumarate(2-)  (intracellular)
   Genes: SACOL2606

60. (S)-dihydroorotate amidohydrolase (MNXR1576_i), EC 3.5.2.3
   H2O + (S)-dihydroorotate <-> H(+) + N-carbamoyl-L-aspartate(2-)  (intracellular)
   Genes: SACOL1213

61. (S)-dihydroorotate:quinone oxidoreductase (MNXR59294_i), EC 1.3.5.2
   orotate + a quinol <-> a quinone + (S)-dihydroorotate  (intracellular)
   Genes: SACOL2606

62. (S)-dihydroorotate:NAD+ oxidoreductase (MNXR5700_i), EC 1.3.1.14, 1.3.3.2, 1.3.99.11
   H(+) + NADH(2-) + orotate <-> (S)-dihydroorotate + NAD(+)  (intracellular)
   Genes: SACOL2606

63. ATP:CDP phosphotransferase (MNXR55760_i), EC 2.7.4.3, 2.7.4.6
   H(+) + CDP + ATP <-> CTP(3-) + ADP  (intracellular)
   Genes: SACOL1509

64. ATP:CMP phosphotransferase (MNXR55182_i), EC 2.7.4.14, 2.7.4.25, 2.7.4.3
   CDP + ADP <-> ATP + CMP  (intracellular)
   Genes: SACOL1518

Genes: SACOL0792, SACOL0793, SACOL1277, SACOL1518, SACOL1214, SACOL1215, SACOL1212, SACOL1213, SACOL2606, SACOL1217, SACOL1293, SACOL0588, SACOL0589, SACOL1222, SACOL2120, SACOL2213, SACOL1509, SACOL2119, SACOL1210, SACOL2104, SACOL1666, SACOL1625, SACOL2128, SACOL0829, SACOL2369, SACOL2635, SACOL0002, SACOL0520, SACOL0526, SACOL1283, SACOL1643, SACOL1737, SACOL1750, SACOL1954, SACOL0603, SACOL1645, SACOL0357, SACOL1162, SACOL0524, SACOL2111, SACOL0121, SACOL2130, SACOL1462, SACOL1216, SACOL0309